One subsystem of Path2Models BMID000000141094, a genome-scale metabolic model of Burkholderia cepacia (strain J2315 / LMG 16656): 6 reactions and 11 genes.
The model assigns no subsystems; reactions are grouped by the KEGG pathway of their KEGG reaction, so a group may be only a fragment of its pathway. Arrows are two-way because the pipeline did not curate directions.

- H(+) + 3-Hydroxy-5,9,17-trioxo-4,5:9,10-disecoandrosta-1(10),2-dien-4-oate <=> 3,4-dihydroxy-9,10-secoandrosta-1,3,5(10)-triene-9,17-dione + dioxygen in the intracellular. 3,4-Dihydroxy-9,10-secoandrosta-1,3,5(10)-triene-9,17-dione:oxygen 4,5-oxidoreductase (decyclizing) (EC 1.13.11.25), encoded by BCAM1637 or MetaCyc_GJI4_5263_MONOMER.
- H(+) + H2O + 3,4-dihydroxy-9,10-secoandrosta-1,3,5(10)-triene-9,17-dione + flavin mononucleotide <=> FMNH2 + dioxygen + 3-hydroxy-9,10-secoandrosta-1,3,5(10)-triene-9,17-dione in the intracellular. 3-hydroxy-9,10-secoandrosta-1,3,5(10)-triene-9,17-dione,FMNH2:oxygen oxidoreductase (EC 1.14.14.12), encoded by BCAM1647 or MetaCyc_GJI4_5272_MONOMER.
- 3-hydroxy-9,10-secoandrosta-1,3,5(10)-triene-9,17-dione <=> 9alpha-hydroxyandrosta-1,4-diene-3,17-dione in the intracellular. R09885, no gene assigned.
- H2O + 9alpha-hydroxyandrosta-1,4-diene-3,17-dione + NAD(+) <=> H(+) + NADH(2-) + androsta-1,4-diene-3,17-dione + dioxygen in the intracellular. androsta-1,4-diene-3,17-dione,NADH:oxygen oxidoreductase (9alpha-hydroxylating) (EC 1.14.13.142), encoded by BCAM1620 or BCAM1644 or MetaCyc_GJI4_5269_MONOMER.
- androstenedione + an oxidized electron acceptor <=> AH2 + androsta-1,4-diene-3,17-dione in the intracellular. androstenedione:acceptor Delta1-oxidoreductase (EC 1.3.99.4), encoded by BCAM1646 or MetaCyc_GJI4_5271_MONOMER.
- H2O + 3-Hydroxy-5,9,17-trioxo-4,5:9,10-disecoandrosta-1(10),2-dien-4-oate <=> H(+) + 2-Hydroxy-cis-hex-2,4-dienoate + 9,17-dioxo-1,2,3,4,10,19-hexanorandrostan-5-oate in the intracellular. 4,5:9,10-diseco-3-hydroxy-5,9,17-trioxoandrosta-1(10),2-diene-4-oate hydrolase ( (2Z,4Z)-2-hydroxyhexa-2,4-dienoate-forming) (EC 3.7.1.17), encoded by BCAM1609 or MetaCyc_GJI4_5235_MONOMER.

Genes: BCAM1647, MetaCyc_GJI4_5272_MONOMER, BCAM1637, MetaCyc_GJI4_5263_MONOMER, BCAM1609, MetaCyc_GJI4_5235_MONOMER, BCAM1646, MetaCyc_GJI4_5271_MONOMER, BCAM1620, BCAM1644, MetaCyc_GJI4_5269_MONOMER

Subsystem: Steroid degradation